Klebsiella_oxytoca_Metacyc (JunGeng/Microbiota-D3): pyruvate fermentation to isobutanol (engineered)
Organism: Klebsiella oxytoca
4 reactions and 11 genes.

reaction | equation | compartment | EC | gene rule | PMID
ACETOLACTSYN-RXN: pyruvate:pyruvate acetaldehydetransferase (decarboxylating);alpha-acetolactate synthase;(S)-2-acetolactate synthase | H+ + 2 pyruvate => (S)-2-acetolactate + CO2 | system | 2.2.1.6 | WP_004097471.1 or WP_004098573.1 or WP_004855635.1 or WP_025106489.1 or WP_025108420.1 or WP_047722794.1 or WP_047722929.1 or WP_047723698.1 | -
ACETOLACTREDUCTOISOM-RXN: (R)-2,3-dihydroxy-3-methylbutanoate isomeroreductase;(2R)-2,3-dihydroxy-3-methylbutanoate:NADP+ oxidoreductase (isomerizing) | (S)-2-acetolactate + NADPH + H+ => (2R)-2,3-dihydroxy-3-methylbutanoate + NADP+ | system | 1.1.1.86 | WP_003018001.1 | -
DIHYDROXYISOVALDEHYDRAT-RXN: 2,3-dihydroxy-isovalerate dehydratase;(R)-2,3-dihydroxy-3-methylbutanoate dehydratase | (2R)-2,3-dihydroxy-3-methylbutanoate => 3-methyl-2-oxobutanoate + H2O | system | 4.2.1.9 | WP_004097475.1 | -
RXN-7657: isobutanol:NAD+ oxidoreductase;isobutanol dehydrogenase | isobutanol + NAD+ <=> isobutanal + NADH + H+ | system | 1.1.1.1 | WP_032694203.1 | -